A KEGG organism pathway
Organism: Rhizobium rhizogenes K599 (Prokaryotes > Bacteria > Alphaproteobacteria > Rhizobium)
Projected from a reference pathway through KEGG orthologs, so not all of it need apply to this organism.

## Reactions
L-Tyrosine <=> 3-(4-Hydroxyphenyl)pyruvate. L-Tyrosine + 2-Oxoglutarate <=> 3-(4-Hydroxyphenyl)pyruvate + L-Glutamate (R00734, EC 2.6.1.1, 2.6.1.9). Catalysed by aspartate aminotransferase: B0909_19025, B0909_02115; histidinol-phosphate aminotransferase: B0909_08320, B0909_20580.
Prephenate => 3-(4-Hydroxyphenyl)pyruvate. Prephenate + NAD+ <=> 3-(4-Hydroxyphenyl)pyruvate + CO2 + NADH + H+ (R01728, EC 1.3.1.12). Catalysed by cyclohexadieny/prephenate dehydrogenase: B0909_20585.

The pathway described above: Novobiocin biosynthesis - Rhizobium rhizogenes K599
KEGG pathway aro00401
Class: Metabolism > Biosynthesis of other secondary metabolites
